One subsystem of Gut microbiome atlas model msp_0262, a genome-scale metabolic model of Ruminococcus callidus (metagenomic species pangenome msp_0262): 17 reactions.
The model file names no subsystems; reactions are grouped by the subsystem or pathway that their identifiers have in BiGG, VMH, KEGG or MetaCyc, so a group may be only a fragment of its pathway.

- H2O + 2-Oxoglutaramate → NH3 + 2-Oxoglutarate in the cytosol. 2-Oxoglutaramate amidohydrolase (EC 3.5.1.3), no gene assigned.
- NADPH + 2-Oxoglutarate + L-Glutamine + H+ → NADP + 2 L-Glutamate in the cytosol. L-Glutamate:NADP+ oxidoreductase (transaminating) (EC 1.4.1.13), no gene assigned.
- ATP + NH3 + L-Glutamate → ADP + Phosphate + L-Glutamine + H+ in the cytosol. L-Glutamate:ammonia ligase (ADP-forming) (EC 6.3.1.2), no gene assigned.
- H2O + L-Glutamine → NH3 + L-Glutamate in the cytosol. L-Glutamine amidohydrolase (EC 3.5.1.2, 3.5.1.38, 6.3.5.5), no gene assigned.
- 2-Oxoglutarate + L-Aspartate ⇌ L-Glutamate + Oxaloacetate in the cytosol. L-Aspartate:2-oxoglutarate aminotransferase (EC 2.6.1.1), no gene assigned.
- 2-Oxoglutarate + GABA ⇌ L-Glutamate + 4-Oxobutanoate in the cytosol. 4-Aminobutanoate:2-oxoglutarate aminotransferase (EC 2.6.1.19), no gene assigned.
- H2O + ATP + L-Aspartate + L-Glutamine → PPi + AMP + L-Glutamate + L-Asparagine in the cytosol. L-aspartate:L-glutamine amido-ligase (AMP-forming) (EC 6.3.5.4), no gene assigned.
- H2O + L-Asparagine → NH3 + L-Aspartate in the cytosol. L-Asparagine amidohydrolase (EC 3.5.1.1, 3.5.1.38), no gene assigned.
- H2O + O2 + L-Aspartate → NH3 + H2O2 + Oxaloacetate in the cytosol. L-Aspartic acid:oxygen oxidoreductase (deaminating) (EC 1.4.3.2, 1.4.3.16), no gene assigned.
- L-Aspartate → NH3 + Fumarate in the cytosol. L-Aspartate ammonia-lyase (EC 3.5.1.38, 4.3.1.1), no gene assigned.
- ATP + L-Aspartate + Citrulline ⇌ PPi + AMP + L-Argininosuccinate in the cytosol. L-Citrulline:L-aspartate ligase (AMP-forming) (EC 6.3.4.5), no gene assigned.
- L-Argininosuccinate → L-Arginine + Fumarate in the cytosol. N-(L-Argininosuccinate) arginie-lyase (EC 4.3.2.1), no gene assigned.
- L-Glutamine + D-fructose-6-phosphate → L-Glutamate + D-Glucosamine phosphate in the cytosol. L-Glutamine:D-fructose-6-phosphate aminotransferase (hexose (EC 2.6.1.16), no gene assigned.
- NADH + NH3 + 2-Oxoglutarate + H+ → H2O + NAD + L-Glutamate in the cytosol. L-Glutamate:NAD+ oxidoreductase (deaminating) (EC 1.4.1.2, 1.4.1.3, 1.4.1.4), no gene assigned.
- NADPH + NH3 + 2-Oxoglutarate + H+ → H2O + NADP + L-Glutamate in the cytosol. L-Glutamate:NADP+ oxidoreductase (deaminating) (EC 1.4.1.3, 1.4.1.4), no gene assigned.
- H2O + 2-Oxosuccinamate → NH3 + Oxaloacetate in the cytosol. 2-Oxosuccinamate amidohydrolase (EC 3.5.1.3), no gene assigned.
- NADH + NH3 + Pyruvate + H+ → H2O + NAD + L-Alanine in the cytosol. L-Alanine:NAD+ oxidoreductase (deaminating) (EC 1.4.1.1), no gene assigned.

Subsystem: Alanine, aspartate and glutamate metabolism